Folate biosynthesis in Arthrobacter sp. FB24
Subsystem of Arthrobacter_sp._FB24_SEED_model (yw595/SEED), a genome-scale metabolic model of Arthrobacter sp. FB24. It holds 13 reactions and 11 genes.
The model file names no subsystems; reactions are grouped by the subsystem or pathway that their identifiers have in BiGG, VMH, KEGG or MetaCyc, so a group may be only a fragment of its pathway.

reaction | equation | compartment | EC | gene rule | PMID
rxn00302: GTP 7,8-8,9-dihydrolase | H2O + GTP → Formamidopyrimidine nucleoside triphosphate | cytosol | 3.5.4.16 | peg.499 | -
rxn03419: Formamidopyrimidine nucleoside triphosphate 7,8-8,9-dihydrolase | H2O + Formamidopyrimidine nucleoside triphosphate ⇌ Formate + H+ + 2,5-Diaminopyrimidine nucleoside triphosphate | cytosol | 3.5.4.16 | peg.499 | -
rxn03421: GTP 7,8-8,9-dihydrolase | 2,5-Diaminopyrimidine nucleoside triphosphate ⇌ 2,5-Diamino-6-(5'-triphosphoryl-3',4'-trihydroxy-2'-oxopentyl)- amino-4-oxopyrimidine | cytosol | 3.5.4.16 | peg.499 | -
rxn03174: 2-Amino-4-hydroxy-6-(erythro-1,2,3-trihydroxypropyl) | 2,5-Diamino-6-(5'-triphosphoryl-3',4'-trihydroxy-2'-oxopentyl)- amino-4-oxopyrimidine → H2O + 7,8-Dihydroneopterin 3'-triphosphate | cytosol | 3.5.4.16 | peg.499 | -
rxn03167: 2-Amino-4-hydroxy-6-(erythro-1,2,3-trihydroxypropyl) | 3 H2O + 7,8-Dihydroneopterin 3'-triphosphate → 3 Phosphate + 3 H+ + Dihydroneopterin | cytosol | 3.1.3.1 | (peg.175 and peg.274) or (peg.84) | -
rxn02504: 2-Amino-4-hydroxy-6-(D-erythro-1,2,3-trihydroxypropyl)-7,8- | Dihydroneopterin ⇌ Glycolaldehyde + 6-hydroxymethyl dihydropterin | cytosol | 4.1.2.25 | peg.501 | -
rxn02503: ATP:2-amino-4-hydroxy-6-hydroxymethyl-7,8-dihydropteridine | ATP + 6-hydroxymethyl dihydropterin ⇌ AMP + 2-Amino-4-hydroxy-6-hydroxymethyl-7-8-dihydropteridinediphosphate | cytosol | 2.7.6.3 | peg.502 | -
rxn02201: 2-Amino-4-hydroxy-6-hydroxymethyl-7,8-dihydropteridine- | ABEE + 2-Amino-4-hydroxy-6-hydroxymethyl-7-8-dihydropteridinediphosphate → PPi + Dihydropteroate | cytosol | 2.5.1.15 | peg.500 | -
rxn02200: 2-Amino-4-hydroxy-6-hydroxymethyl-7,8-dihydropteridine:4- | ABEE + 6-hydroxymethyl dihydropterin ⇌ H2O + Dihydropteroate | cytosol | 2.5.1.15 | peg.500 | -
rxn01603: 7,8-dihydropteroate:L-glutamate ligase (ADP-forming) | ATP + L-Glutamate + Dihydropteroate → ADP + Phosphate + H+ + Dihydrofolate | cytosol | 6.3.2.17 | peg.2768 | -
rxn01257: chorismate:L-glutamine aminotransferase | L-Glutamine + Chorismate ⇌ L-Glutamate + ADC | cytosol | 2.6.1.85 | (peg.4275) or (peg.363) or (peg.363) | -
rxn00689: Tetrahydrofolate:L-glutamate gamma-ligase (ADP-forming) | ATP + L-Glutamate + Tetrahydrofolate → ADP + Phosphate + H+ + THF-L-glutamate | cytosol | 6.3.2.17 | peg.2768 | -
rxn03841: 4-amino-4-deoxychorismate pyruvate-lyase | ADC → Pyruvate + H+ + ABEE | cytosol | 4.1.3.38 | peg.4277 | -